A KEGG organism pathway
Organism: Candidatus Saccharibacteria bacterium GW2011_GWC2_44_17 (Prokaryotes > Bacteria > Bacteria incertae sedis > unclassified Saccharibacteria)
Genes are placed on KEGG's reference pathway by orthology. The organism may not use every step.
Only part of this genome's gene assignments is listed here.

Reactions
  UDP-N-acetyl-alpha-D-glucosamine => UDP-N-acetyl-3-(1-carboxyvinyl)-D-glucosamine. Phosphoenolpyruvate + UDP-N-acetyl-alpha-D-glucosamine <=> UDP-N-acetyl-3-(1-carboxyvinyl)-D-glucosamine + Orthophosphate (R00660, EC 2.5.1.7). Catalysed by UDP-N-acetylglucosamine 1-carboxyvinyltransferase: murA (UW38_C0001G0482).
  UDP-N-acetyl-3-(1-carboxyvinyl)-D-glucosamine => UDP-N-acetylmuramate. UDP-N-acetylmuramate + NAD+ <=> UDP-N-acetyl-3-(1-carboxyvinyl)-D-glucosamine + NADH + H+ (R03191, EC 1.3.1.98). Catalysed by UDP-N-acetylmuramate dehydrogenase: murB (UW38_C0001G0479).
  UDP-N-acetyl-3-(1-carboxyvinyl)-D-glucosamine => UDP-N-acetylmuramate. UDP-N-acetylmuramate + NADP+ <=> UDP-N-acetyl-3-(1-carboxyvinyl)-D-glucosamine + NADPH + H+ (R03192, EC 1.3.1.98). Catalysed by UDP-N-acetylmuramate dehydrogenase: murB.
  D-Mannose 1-phosphate => GDP-mannose. GTP + D-Mannose 1-phosphate <=> Diphosphate + GDP-mannose (R00885, EC 2.7.7.13). Catalysed by mannose-1-phosphate guanylyltransferase: manC (UW38_C0001G0718).
  D-Glucose 1-phosphate => UDP-glucose. UTP + D-Glucose 1-phosphate <=> Diphosphate + UDP-glucose (R00289, EC 2.7.7.9). Catalysed by UTP--glucose-1-phosphate uridylyltransferase: UW38_C0001G0977.

The pathway described above: Biosynthesis of nucleotide sugars - Candidatus Saccharibacteria bacterium GW2011_GWC2_44_17
KEGG pathway sbag01250
Class: Pathway map
